A KEGG organism pathway
Organism: Streptococcus pneumoniae A026 (serotype 19F) (Prokaryotes > Bacteria > Bacilli > Streptococcus)
Projected from a reference pathway through KEGG orthologs, so not all of it need apply to this organism.

Reactions
  Phosphatidate => CDP-diacylglycerol. CTP + Phosphatidate <=> Diphosphate + CDP-diacylglycerol (R01799, EC 2.7.7.41). Catalysed by phosphatidate cytidylyltransferase: T308_01280.
  sn-Glycero-3-phosphocholine => sn-Glycerol 3-phosphate + Choline. sn-Glycero-3-phosphocholine + H2O <=> Choline + sn-Glycerol 3-phosphate (R01030, EC 3.1.4.46). Catalysed by glycerophosphoryl diester phosphodiesterase: T308_05645.
  sn-Glycerol 3-phosphate <=> Glycerone phosphate. sn-Glycerol 3-phosphate + NAD+ <=> Glycerone phosphate + NADH + H+ (R00842, EC 1.1.1.94). Catalysed by glycerol-3-phosphate dehydrogenase (NAD(P)+): T308_10000.
  1-Acyl-sn-glycerol 3-phosphate => Phosphatidate. Phosphatidate + CoA <=> 1-Acyl-sn-glycerol 3-phosphate + Acyl-CoA (R02241, EC 2.3.1.51). Catalysed by 1-acyl-sn-glycerol-3-phosphate acyltransferase: T308_07390.
  sn-Glycerol 3-phosphate <=> Glycerone phosphate. sn-Glycerol 3-phosphate + NADP+ <=> Glycerone phosphate + NADPH + H+ (R00844, EC 1.1.1.94). Catalysed by glycerol-3-phosphate dehydrogenase (NAD(P)+): T308_10000.
  sn-Glycerol 3-phosphate <=> Glycerone phosphate. sn-Glycerol 3-phosphate + Oxygen <=> Glycerone phosphate + Hydrogen peroxide (R00846, EC 1.1.3.21). Catalysed by alpha-glycerophosphate oxidase: T308_10480.
  sn-Glycero-3-phosphoethanolamine => Ethanolamine + sn-Glycerol 3-phosphate. sn-Glycero-3-phosphoethanolamine + H2O <=> Ethanolamine + sn-Glycerol 3-phosphate (R01470, EC 3.1.4.46). Catalysed by glycerophosphoryl diester phosphodiesterase: T308_05645.
  CDP-diacylglycerol => Phosphatidylglycerophosphate. CDP-diacylglycerol + sn-Glycerol 3-phosphate <=> CMP + Phosphatidylglycerophosphate (R01801, EC 2.7.8.5). Catalysed by CDP-diacylglycerol---glycerol-3-phosphate 3-phosphatidyltransferase: T308_10695.
  Phosphatidylglycerophosphate => Phosphatidylglycerol. Phosphatidylglycerophosphate + H2O <=> Phosphatidylglycerol + Orthophosphate (R02029, EC 3.1.3.27). Catalysed by phosphatidylglycerophosphatase: T308_07995.
  Phosphatidylglycerol => Cardiolipin. 2 Phosphatidylglycerol <=> Cardiolipin + Glycerol (R07390, EC 2.7.8.-). Catalysed by cardiolipin synthase A/B: T308_00980.

The pathway described above: Glycerophospholipid metabolism - Streptococcus pneumoniae A026 (serotype 19F)
KEGG pathway spnn00564
Class: Metabolism > Lipid metabolism
